One subsystem of Published model iBsu1103, a genome-scale metabolic model of an organism that the file does not name: 24 reactions and 31 genes.
The model file names no subsystems; reactions are grouped by the subsystem or pathway that their identifiers have in BiGG, VMH, KEGG or MetaCyc, so a group may be only a fragment of its pathway.

- L-Arginine + H+ -> CO2 + Agmatine in the cytosol. L-Arginine carboxy-lyase (EC 4.1.1.19), encoded by peg.1465 or peg.27.
- H2O + Agmatine <-> Urea + Putrescine in the cytosol. Agmatine amidinohydrolase (EC 3.5.3.11), encoded by peg.3755.
- H2O + L-Arginine <-> Ornithine + Urea in the cytosol. L-Arginine amidinohydrolase (EC 3.5.3.1), encoded by peg.4038.
- 2-Oxoglutarate + Ornithine <-> L-Glutamate + L-Glutamate5-semialdehyde in the cytosol. L-Ornithine:2-oxo-acid aminotransferase (EC 2.6.1.13), encoded by peg.4040.
- ATP + L-Glutamate + H+ <-> ADP + L-Glutamyl 5-phosphate in the cytosol. ATP:L-glutamate 5-phosphotransferase (EC 2.7.2.11), encoded by peg.1314 or peg.1851.
- NADPH + L-Glutamyl 5-phosphate -> NADP + Phosphate + L-Glutamate5-semialdehyde in the cytosol. L-Glutamate-5-semialdehyde:NADP+ 5-oxidoreductase (phosphorylationg) (EC 1.2.1.41), encoded by peg.1315.
- H2O + NAD + L-Glutamate5-semialdehyde <-> NADH + L-Glutamate + 2 H+ in the cytosol. L-Glutamate 5-semialdehyde:NAD+ oxidoreductase (EC 1.2.1.88, 1.5.1.12), encoded by peg.3784 or peg.322.
- 2-Oxoglutarate + N-Acetylornithine <-> L-Glutamate + 2-Acetamido-5-oxopentanoate in the cytosol. N2-Acetyl-L-ornithine:2-oxoglutarate aminotransferase (EC 2.6.1.11), encoded by peg.1123.
- Acetyl-CoA + L-Glutamate -> CoA + H+ + N-Acetyl-L-glutamate in the cytosol. Acetyl-CoA:L-glutamate N-acetyltransferase (EC 2.3.1.1), encoded by peg.1121.
- L-Glutamate + N-Acetylornithine <-> Ornithine + N-Acetyl-L-glutamate in the cytosol. N2-Acetyl-L-ornithine:L-glutamate N-acetyltransferase (EC 2.3.1.35), encoded by peg.1121.
- Ornithine + Carbamoylphosphate -> Phosphate + 2 H+ + Citrulline in the cytosol. Carbamoyl-phosphate:L-ornithine carbamoyltransferase (EC 2.1.3.3), encoded by peg.1126.
- H2O + N-Acetylornithine <-> Acetate + Ornithine in the cytosol. N2-Acetyl-L-ornithine amidohydrolase (EC 3.5.1.14, 3.5.1.16), encoded by peg.1975 or peg.1537 or peg.1007.
- ATP + H+ + N-Acetyl-L-glutamate <-> ADP + n-acetylglutamyl-phosphate in the cytosol. ATP:N-acetyl-L-glutamate 5-phosphotransferase (EC 2.7.2.8), encoded by peg.1122.
- NADPH + n-acetylglutamyl-phosphate -> NADP + Phosphate + 2-Acetamido-5-oxopentanoate in the cytosol. N-Acetyl-L-glutamate-5-semialdehyde:NADP+ 5-oxidoreductase (EC 1.2.1.38), encoded by peg.1120.
- L-Glutamate5-semialdehyde -> H2O + H+ + 1-Pyrroline-5-carboxylate in the cytosol. L-glutamate 5-semialdehyde dehydratase (spontaneous), spontaneous (no gene).
- NAD + L-Proline <-> NADH + H+ + 1-Pyrroline-5-carboxylate in the cytosol. L-Proline:NAD+ 5-oxidoreductase (EC 1.5.1.2), encoded by peg.1293 or peg.1852 or peg.2385 or peg.321.
- FAD + L-Proline <-> FADH2 + 1-Pyrroline-5-carboxylate in the cytosol. Proline dehydrogenase (EC 1.5.99.8), encoded by peg.3290.
- NADP + L-Proline <-> NADPH + H+ + 1-Pyrroline-5-carboxylate in the cytosol. L-Proline:NADP+ 5-oxidoreductase (EC 1.5.1.2), encoded by peg.1293 or peg.1852 or peg.2385.
- 2 H2O + NAD + 3-Hydroxy-L-1-pyrroline-5-carboxylate <-> NADH + H+ + 4-Hydroxy-L-glutamate in the cytosol. L-1-Pyrroline-3-hydroxy-5-carboxylate:NAD+ oxidoreductase (EC 1.5.1.12), encoded by peg.3784 or peg.322.
- NADH + 2 H+ + 4-Hydroxy-L-glutamate <-> H2O + NAD + L-4-Hydroxyglutamatesemialdehyde in the cytosol. L-erythro-4-Hydroxyglutamate:NAD+ oxidoreductase (EC 1.5.1.12, 1.5.99.8), encoded by peg.3784 or peg.322.
- H2O + 3 H+ + Allophanate -> 2 CO2 + 2 NH3 in the cytosol. Urea-1-carboxylate amidohydrolase (EC 3.5.1.54), encoded by peg.409.
- H2O + 4-Guanidinobutanamide -> NH3 + 4-Guanidinobutanoate in the cytosol. 4-Guanidinobutanamide amidohydrolase (EC 3.5.1.4), encoded by peg.1359.
- H2O + NAD + 4-Aminobutanal <-> NADH + 2 H+ + GABA in the cytosol. 4-aminobutanal:NAD+ 1-oxidoreductase (EC 1.2.1.-, 1.2.1.19, 1.2.1.3), encoded by peg.735 or peg.3801 or peg.3991 or peg.3888 or peg.1936.
- ATP + L-Arginine <-> ADP + H+ + Phosphoarginine in the cytosol. ATP:L-arginine N-phosphotransferase (EC 2.7.3.3), encoded by GROWMATCH.

Subsystem: Arginine and proline metabolism